Organism: Escherichia coli APEC O1
Category: Metabolite Pathway / Metabolic
Propagated by homology from SMP0002113

## Summary
The degradation of D-serine begins with the transport of D-serine into the cytosol through a cycA. Once in the cytosol D-serine reacts with ammonia-lyase resulting in the release of a hydrogen ion, water and a 2-aminoprop-2-enoate. This compound in turn reacts spontaneously to produces 2-iminipropanoate. This compound in turn reacts with water and hydrogen ion spontaneously resulting in the release of ammonium and apyruvate.

## References
PMID 8385012, PMID 9278503, PMID 16738553, PMID 11206551, PMID 11258796

Pathway: D-Serine Degradation (SMP0353144)